Alanine and Aspartate Metabolism in an organism or community that the file does not name
Subsystem of A_putredinis (behzadk/ParaGEM), a genome-scale metabolic model of an organism or community that the file does not name. It holds 6 reactions and 5 genes.
The model file names no subsystems; reactions are grouped by the subsystem or pathway that their identifiers have in BiGG, VMH, KEGG or MetaCyc, so a group may be only a fragment of its pathway.

- L-Alanine ⇌ D-Alanine in the cytosol. Alanine racemase (EC 5.1.1.1), encoded by EDS04089_1.
- 2-Oxoglutarate + L-Alanine ⇌ L-Glutamate + Pyruvate in the cytosol. L-alanine transaminase (EC 2.6.1.2), encoded by EDS02226_1 or EDS03190_1.
- 2-Oxoglutarate + L-Aspartate ⇌ L-Glutamate + Oxaloacetate in the cytosol. Aspartate transaminase (EC 2.6.1.1), encoded by EDS02226_1 or EDS03190_1.
- L-Asparagine + H2O → L-Aspartate + Ammonium in the cytosol. L-asparaginase (EC 3.5.1.38), encoded by EDS02556_1.
- L-Aspartate → Fumarate + Ammonium in the cytosol. L-aspartase (EC 4.3.1.1), encoded by EDS04494_1.
- L-Asparagine + H2O → L-Aspartate + Ammonium in the periplasm. L-asparaginase (EC 3.5.1.38), encoded by EDS02556_1.